Tyrosine, Tryptophan, and Phenylalanine Metabolism in an organism or community that the file does not name
Subsystem of ModelinRefCondition_aicar_c (bgoli/cbmpy-dev), a genome-scale metabolic model of an organism or community that the file does not name. It holds 19 reactions.
The model file names no subsystems; reactions are grouped by the subsystem or pathway that their identifiers have in BiGG, VMH, KEGG or MetaCyc, so a group may be only a fragment of its pathway.

- 2-Oxoglutarate + L-Tyrosine ⇌ 3-(4-Hydroxyphenyl)pyruvate + L-Glutamate in the cytosol. tyrosine transaminase (EC 2.6.1.1, 2.6.1.5, 2.6.1.57), no gene assigned.
- 2-Oxoglutarate + L-Phenylalanine ⇌ L-Glutamate + Phenylpyruvate in the cytosol. phenylalanine transaminase (EC 2.6.1.1, 2.6.1.5, 2.6.1.57), no gene assigned.
- ATP + Shikimate → ADP + H+ + Shikimate 5-phosphate in the cytosol. shikimate kinase (EC 2.7.1.71), no gene assigned.
- 5-O-(1-Carboxyvinyl)-3-phosphoshikimate → Phosphate + chorismate in the cytosol. chorismate synthase (EC 4.2.3.5), no gene assigned.
- L-Glutamine + chorismate → H+ + L-Glutamate + Pyruvate + Anthranilate in the cytosol. anthranilate synthase (EC 4.1.3.27), no gene assigned.
- 5-Phospho-alpha-D-ribose 1-diphosphate + Anthranilate → Diphosphate + N-(5-Phospho-D-ribosyl)anthranilate in the cytosol. anthranilate phosphoribosyltransferase (EC 2.4.2.18), no gene assigned.
- N-(5-Phospho-D-ribosyl)anthranilate → 1-(2-Carboxyphenylamino)-1-deoxy-D-ribulose 5-phosphate in the cytosol. phosphoribosylanthranilate isomerase (irreversible) (EC 5.3.1.24), no gene assigned.
- H+ + 1-(2-Carboxyphenylamino)-1-deoxy-D-ribulose 5-phosphate → CO2 + H2O + C'-(3-Indolyl)-glycerol 3-phosphate in the cytosol. indole-3-glycerol-phosphate synthase (EC 4.1.1.48), no gene assigned.
- C'-(3-Indolyl)-glycerol 3-phosphate → Glyceraldehyde 3-phosphate + Indole in the cytosol. Tryptophan synthase (indoleglycerol phosphate) (EC 4.1.2.8, 4.2.1.20), no gene assigned.
- Indole + L-Serine ⇌ L-Tryptophan + H2O in the cytosol. Tryptophan synthase (indole) (EC 4.2.1.122, 4.2.1.20), no gene assigned.
- L-Serine + C'-(3-Indolyl)-glycerol 3-phosphate → H2O + Glyceraldehyde 3-phosphate + L-Tryptophan in the cytosol. tryptophan synthase (indoleglycerol phosphate) (EC 4.2.1.20), no gene assigned.
- chorismate → Prephenate in the cytosol. chorismate mutase (EC 5.4.99.5), no gene assigned.
- H+ + Prephenate → CO2 + H2O + Phenylpyruvate in the cytosol. prephenate dehydratase (EC 4.2.1.51, 4.2.1.91), no gene assigned.
- NAD+ + Prephenate → NADH + 3-(4-Hydroxyphenyl)pyruvate + CO2 in the cytosol. prephenate dehydrogenase (EC 1.3.1.12), no gene assigned.
- H2O + Indole-3-acetamide → Ammonium + Indole-3-acetate in the cytosol. amidase (EC 3.5.1.4), no gene assigned.
- H2O + 2-Phenylacetamide → Ammonium + Phenylacetic acid in the cytosol. amidase (EC 3.5.1.11, 3.5.1.4), no gene assigned.
- H2O + D-Erythrose 4-phosphate + Phosphoenolpyruvate → Phosphate + 2-Dehydro-3-deoxy-D-arabino-heptonate 7-phosphate in the cytosol. 3-deoxy-D-arabino-heptulosonate 7-phosphate synthetase (EC 2.5.1.54), no gene assigned.
- 2-Dehydro-3-deoxy-D-arabino-heptonate 7-phosphate → Phosphate + 3-Dehydroquinate in the cytosol. 3-dehydroquinate synthase (EC 4.2.3.4), no gene assigned.
- 3-Dehydroquinate → H2O + 3-Dehydroshikimate in the cytosol. 3-dehydroquinate dehydratase, irreversible (EC 4.2.1.10), no gene assigned.